A KEGG organism pathway
Organism: Bordetella bronchiseptica RB50 (Prokaryotes > Bacteria > Betaproteobacteria > Bordetella) (part 2 of 3)
Genes are placed on KEGG's reference pathway by orthology. The organism may not use every step.

[Further reactions]
* 2-Hydroxymuconate semialdehyde <=> 2-Hydroxy-2,4-pentadienoate. 2-Hydroxy-2,4-pentadienoate + Formate <=> 2-Hydroxymuconate semialdehyde + H2O (R02604, EC 3.7.1.9). Catalysed by 2-hydroxymuconate-semialdehyde hydrolase: BB4129.
* 4-Methylcatechol <=> 2-Hydroxy-5-methyl-cis,cis-muconic semialdehyde. 4-Methylcatechol + Oxygen <=> 2-Hydroxy-5-methyl-cis,cis-muconic semialdehyde (R05295, EC 1.13.11.2). Catalysed by catechol 2,3-dioxygenase: BB4770.
* 2-Hydroxy-5-methyl-cis,cis-muconate <=> 2-Oxo-5-methyl-cis-muconate (R05389, EC 5.3.2.6). Catalysed by 4-oxalocrotonate tautomerase: BB0255.
* 2-Hydroxy-5-methyl-cis,cis-muconic semialdehyde <=> 2-Hydroxy-cis-hex-2,4-dienoate. 2-Hydroxy-5-methyl-cis,cis-muconic semialdehyde + H2O <=> Formate + 2-Hydroxy-cis-hex-2,4-dienoate (R05865, EC 3.7.1.9). Catalysed by 2-hydroxymuconate-semialdehyde hydrolase: BB4129.
* Acetoacetyl-CoA <=> (R)-3-Hydroxybutanoyl-CoA. (R)-3-Hydroxybutanoyl-CoA + NADP+ <=> Acetoacetyl-CoA + NADPH + H+ (R01977, EC 1.1.1.36). Catalysed by acetoacetyl-CoA reductase: phbB (BB3595).
* (R)-3-Hydroxybutanoyl-CoA <=> Crotonoyl-CoA. (R)-3-Hydroxybutanoyl-CoA <=> Crotonoyl-CoA + H2O (R03027, EC 4.2.1.55). Catalysed by 3-hydroxybutyryl-CoA dehydratase: BB1152.
* D-Lysine <=> 6-Amino-2-oxohexanoate (R13034). Catalysed by D-lysine oxidase: BB4245.
* Delta1-Piperideine-2-carboxylate <=> L-Pipecolate. L-Pipecolate + NADP+ <=> Delta1-Piperideine-2-carboxylate + NADPH + H+ (R02203, EC 1.5.1.21). Catalysed by delta1-piperideine-2-carboxylate reductase: BB2374.
* L-2-Aminoadipate 6-semialdehyde <=> L-2-Aminoadipate (R13037). Catalysed by L-aminoadipate-semialdehyde dehydrogenase: BB0677, BB1563.
* trans-Cinnamate <=> cis-3-(3-Carboxyethenyl)-3,5-cyclohexadiene-1,2-diol. trans-Cinnamate + Oxygen + NADH + H+ <=> cis-3-(3-Carboxyethenyl)-3,5-cyclohexadiene-1,2-diol + NAD+ (R06783, EC 1.14.12.19). Catalysed by 3-phenylpropionate/trans-cinnamate dioxygenase ferredoxin reductase component: BB0278, BB1107, BB1581, BB3155; 3-phenylpropionate/trans-cinnamate dioxygenase ferredoxin component: BB0279.
* trans-3-Hydroxycinnamate <=> trans-2,3-Dihydroxycinnamate. trans-3-Hydroxycinnamate + Oxygen + NADH + H+ <=> trans-2,3-Dihydroxycinnamate + H2O + NAD+ (R06787, EC 1.14.13.127). Catalysed by 3-(3-hydroxy-phenyl)propionate hydroxylase: BB0895.
* trans-2,3-Dihydroxycinnamate <=> 2-Hydroxy-6-ketononatrienedioate. trans-2,3-Dihydroxycinnamate + Oxygen <=> 2-Hydroxy-6-ketononatrienedioate (R06788, EC 1.13.11.16). Catalysed by 2,3-dihydroxyphenylpropionate 1,2-dioxygenase: BB4131.
* 2-Hydroxy-6-ketononatrienedioate <=> 2-Hydroxy-2,4-pentadienoate. 2-Hydroxy-6-ketononatrienedioate + H2O <=> 2-Hydroxy-2,4-pentadienoate + Fumarate (R06789, EC 3.7.1.14). Catalysed by 2-hydroxy-6-oxonona-2,4-dienedioate hydrolase: mhpC (BB4771).
* Benzoate <=> (1R,6S)-1,6-Dihydroxycyclohexa-2,4-diene-1-carboxylate. Benzoate + NADH + H+ + Oxygen <=> (1R,6S)-1,6-Dihydroxycyclohexa-2,4-diene-1-carboxylate + NAD+ (R05621, EC 1.14.12.10). Catalysed by benzoate/toluate 1,2-dioxygenase reductase component: BB0727.
* Toluate <=> cis-1,2-Dihydroxy-4-methylcyclohexa-3,5-diene-1-carboxylate. Toluate + Oxygen + NADH + H+ <=> cis-1,2-Dihydroxy-4-methylcyclohexa-3,5-diene-1-carboxylate + NAD+ (R05290, EC 1.14.12.-). Catalysed by benzoate/toluate 1,2-dioxygenase reductase component: BB0727.
* o-Toluate <=> 1,2-Dihydroxy-6-methylcyclohexa-3,5-dienecarboxylate. o-Toluate + Oxygen + NADH + H+ <=> 1,2-Dihydroxy-6-methylcyclohexa-3,5-dienecarboxylate + NAD+ (R05428, EC 1.14.12.-). Catalysed by benzoate/toluate 1,2-dioxygenase reductase component: BB0727.
* m-Methylbenzoate <=> 1,6-Dihydroxy-5-methylcyclohexa-2,4-dienecarboxylate. m-Methylbenzoate + NADH + Oxygen + H+ <=> 1,6-Dihydroxy-5-methylcyclohexa-2,4-dienecarboxylate + NAD+ (R05665, EC 1.14.12.-). Catalysed by benzoate/toluate 1,2-dioxygenase reductase component: BB0727.
* Acetate <=> Acetyl-CoA. ATP + Acetate + CoA <=> AMP + Diphosphate + Acetyl-CoA (R00235, EC 6.2.1.1). Catalysed by acetyl-CoA synthetase: BB0615, BB1153, BB3695, BB3725.
* 10-Formyltetrahydrofolate <=> 5,10-Methenyltetrahydrofolate. 5,10-Methenyltetrahydrofolate + H2O <=> 10-Formyltetrahydrofolate + H+ (R01655, EC 3.5.4.9). Catalysed by methylenetetrahydrofolate dehydrogenase (NADP+) / methenyltetrahydrofolate cyclohydrolase: folD (BB2533).
* 5,10-Methenyltetrahydrofolate <=> 5,10-Methylenetetrahydrofolate. 5,10-Methylenetetrahydrofolate + NADP+ <=> 5,10-Methenyltetrahydrofolate + NADPH (R01220, EC 1.5.1.5). Catalysed by methylenetetrahydrofolate dehydrogenase (NADP+) / methenyltetrahydrofolate cyclohydrolase: folD.
* 5,10-Methylenetetrahydrofolate <=> 5-Methyltetrahydrofolate. 5-Methyltetrahydrofolate + NAD+ <=> 5,10-Methylenetetrahydrofolate + NADH + H+ (R07168, EC 1.5.1.54). Catalysed by methylenetetrahydrofolate reductase (NADH): BB0200.
* Benzylsuccinate <=> Benzylsuccinyl-CoA. Benzylsuccinate + Succinyl-CoA <=> Benzylsuccinyl-CoA + Succinate (R05588, EC 2.8.3.15). Catalysed by benzylsuccinate CoA-transferase BbsE subunit: bbsE (BB4333); benzylsuccinate CoA-transferase BbsF subunit: bbsF (BB4334).
* Naphthalene <=> cis-1,2-Dihydronaphthalene-1,2-diol. Naphthalene + Oxygen + NADH + H+ <=> cis-1,2-Dihydronaphthalene-1,2-diol + NAD+ (R02968, EC 1.14.12.12). Catalysed by naphthalene 1,2-dioxygenase ferredoxin component: ndoA (BB1586).
* (2R)-3-Sulfolactate <=> 3-Sulfopyruvate. (2R)-3-Sulfolactate + NAD+ <=> 3-Sulfopyruvate + NADH + H+ (R07136, EC 1.1.1.37). Catalysed by malate dehydrogenase: mdH.
* 2-Hydroxycyclohexane-1-carbonyl-CoA <=> 2-Oxocyclohexane-1-carbonyl-CoA. 2-Hydroxycyclohexane-1-carbonyl-CoA + NAD+ <=> 2-Oxocyclohexane-1-carbonyl-CoA + NADH + H+ (R05582, EC 1.1.1.-). Catalysed by 2-hydroxycyclohexanecarboxyl-CoA dehydrogenase: BB0580, BB3145, BB4750.
* 3-Oxopropanoate <=> Acetyl-CoA. 3-Oxopropanoate + CoA + NAD+ <=> Acetyl-CoA + CO2 + NADH + H+ (R00705, EC 1.2.1.18, 1.2.1.27). Catalysed by malonate-semialdehyde dehydrogenase (acetylating) / methylmalonate-semialdehyde dehydrogenase: mmsA (BB0868), BB2936, BB3732.
* 3-Oxopropanoate <=> Acetyl-CoA. 3-Oxopropanoate + CoA + NADP+ <=> Acetyl-CoA + CO2 + NADPH + H+ (R00706, EC 1.2.1.18). Catalysed by malonate-semialdehyde dehydrogenase (acetylating) / methylmalonate-semialdehyde dehydrogenase: mmsA, BB2936, BB3732.
* (S)-Malate <=> Pyruvate + CO2. (S)-Malate + NADP+ <=> Pyruvate + CO2 + NADPH + H+ (R00216, EC 1.1.1.40). Catalysed by malate dehydrogenase (oxaloacetate-decarboxylating)(NADP+): maeB (BB0926), maeB (BB1376), maeB (BB3673).
* 3-(Methylthio)propanoyl-CoA <=> 3-(Methylthio)acryloyl-CoA. 3-(Methylthio)propanoyl-CoA + Acceptor <=> 3-(Methylthio)acryloyl-CoA + Reduced acceptor (R11130, EC 1.3.99.41). Catalysed by 3-(methylsulfanyl)propanoyl-CoA dehydrogenase: BB1126, BB3455.
* Toluene <=> Benzyl alcohol. Benzyl alcohol + 2 Oxidized ferredoxin + H2O <=> Toluene + Oxygen + 2 Reduced ferredoxin + 2 H+ (R02550, EC 1.14.15.26, 1.14.13.-). Catalysed by toluene monooxygenase electron transfer component: BB0522.
* Phthalate <=> cis-4,5-Dihydroxycyclohexa-1(6),2-diene-1,2-dicarboxylate. Phthalate + Oxygen + NADH + H+ <=> cis-4,5-Dihydroxycyclohexa-1(6),2-diene-1,2-dicarboxylate + NAD+ (R03630, EC 1.14.12.7). Catalysed by phthalate 4,5-dioxygenase: BB4773.
* 4,5-Dihydroxyphthalate <=> 3,4-Dihydroxybenzoate. 4,5-Dihydroxyphthalate <=> 3,4-Dihydroxybenzoate + CO2 (R01635, EC 4.1.1.55). Catalysed by 4,5-dihydroxyphthalate decarboxylase: BB0389.
* Nitrite <=> Nitrate. Nitrite + Acceptor + H2O <=> Nitrate + Reduced acceptor (R00798, EC 1.7.99.-). Catalysed by nitrate reductase (cytochrome): napA (BB2800); nitrate reductase (cytochrome), electron transfer subunit: napB (BB2801).
* Thiosulfate <=> Tetrathionate. 2 Thiosulfate + 2 Ferricytochrome c <=> Tetrathionate + 2 Ferrocytochrome c (R00029, EC 1.8.2.2). Catalysed by thiosulfate dehydrogenase: BB2970.
* Anthranilate <=> Catechol. Anthranilate + Oxygen + NADH + H+ <=> Catechol + Ammonia + CO2 + NAD+ (R00823, EC 1.14.12.1). Catalysed by anthranilate 1,2-dioxygenase large subunit: BB0277, BB1591; anthranilate 1,2-dioxygenase small subunit: BB0276, BB1590.
* Anthranilate <=> Catechol. Anthranilate + Oxygen + NADPH + H+ <=> Catechol + Ammonia + CO2 + NADP+ (R00825, EC 1.14.12.1). Catalysed by anthranilate 1,2-dioxygenase large subunit: BB0277, BB1591; anthranilate 1,2-dioxygenase small subunit: BB0276, BB1590.
* Salicylate <=> 2,5-Dihydroxybenzoate. Salicylate + NADH + Oxygen + H+ <=> 2,5-Dihydroxybenzoate + NAD+ + H2O (R07709, EC 1.14.13.172). Catalysed by naphthalene 1,2-dioxygenase ferredoxin component: ndoA.
* Salicylate <=> 2,5-Dihydroxybenzoate. Salicylate + NADPH + Oxygen + H+ <=> 2,5-Dihydroxybenzoate + NADP+ + H2O (R07710, EC 1.14.13.172). Catalysed by naphthalene 1,2-dioxygenase ferredoxin component: ndoA.
* Acetaldehyde <=> Acetate. Acetaldehyde + NAD+ + H2O <=> Acetate + NADH + H+ (R00710, EC 1.2.1.3). Catalysed by aldehyde dehydrogenase (NAD+): BB0651, BB0744, BB4965.
* Acetate <=> Acetyl-CoA. ATP + Acetate + CoA <=> ADP + Acetyl-CoA + Orthophosphate (R00229, EC 6.2.1.13). Catalysed by acetate---CoA ligase (ADP-forming) subunit beta: BB0668, BB1575; acetate---CoA ligase (ADP-forming): BB1758, BB4708, BB4808.
* Acetaldehyde <=> Acetate. Acetaldehyde + NADP+ + H2O <=> Acetate + NADPH + H+ (R00711, EC 1.2.1.-). Catalysed by aldehyde dehydrogenase: acoD (BB2388).
* Glycolate <=> Glyoxylate. Glycolate + NADP+ <=> Glyoxylate + NADPH + H+ (R00465, EC 1.1.1.79). Catalysed by glyoxylate/hydroxypyruvate reductase: BB0425, BB1874.
* Glycolate <=> Glyoxylate. Glycolate + Oxygen <=> Glyoxylate + Hydrogen peroxide (R00475, EC 1.1.3.15). Catalysed by glycolate dehydrogenase FAD-linked subunit: glcD (BB1938); glycolate dehydrogenase FAD-binding subunit: glcE (BB1939); glycolate dehydrogenase iron-sulfur subunit: glcF (BB1940).
* Glycolate <=> Glyoxylate. Glycolate + Acceptor <=> Glyoxylate + Reduced acceptor (R00476, EC 1.1.99.14). Catalysed by glycolate dehydrogenase FAD-linked subunit: glcD; glycolate dehydrogenase FAD-binding subunit: glcE; glycolate dehydrogenase iron-sulfur subunit: glcF.
* Succinate + 2-Hydroxy-2,4-pentadienoate <=> 2-Hydroxy-6-oxonona-2,4-diene-1,9-dioate. 2-Hydroxy-2,4-pentadienoate + Succinate <=> 2-Hydroxy-6-oxonona-2,4-diene-1,9-dioate + H2O (R02603, EC 3.7.1.14). Catalysed by 2-hydroxy-6-oxonona-2,4-dienedioate hydrolase: mhpC.
* Succinate <=> Succinyl-CoA. Succinyl-CoA + Acetate <=> Acetyl-CoA + Succinate (R10343, EC 2.8.3.18). Catalysed by succinyl-CoA:acetate CoA-transferase: BB1861.
* Fumarate + Acetoacetate <=> 4-Fumarylacetoacetate. Acetoacetate + Fumarate <=> 4-Fumarylacetoacetate + H2O (R01364, EC 3.7.1.2). Catalysed by fumarylacetoacetase: fahA (BB0891).
* (S)-Malate <=> Glyoxylate. (S)-Malate + CoA <=> Acetyl-CoA + H2O + Glyoxylate (R00472, EC 2.3.3.9). Catalysed by malate synthase: glcB (BB0095).
* Pyruvate <=> Phosphoenolpyruvate. ATP + Pyruvate <=> ADP + Phosphoenolpyruvate (R00200, EC 2.7.1.40). Catalysed by pyruvate kinase: pykA (BB4098).
* Phosphoenolpyruvate <=> 3-Phosphonopyruvate (R00661, EC 5.4.2.9). Catalysed by phosphoenolpyruvate phosphomutase: pepM (BB1046).
* Phosphonoacetaldehyde <=> Acetaldehyde. Phosphonoacetaldehyde + H2O <=> Acetaldehyde + Orthophosphate (R00747, EC 3.11.1.1). Catalysed by phosphonoacetaldehyde hydrolase: BB1901.
* Phosphonoacetate <=> Acetate. Phosphonoacetate + H2O <=> Acetate + Orthophosphate (R00318, EC 3.11.1.2). Catalysed by phosphonoacetate hydrolase: phnA (BB1010).
* Pyruvate <=> Acetyl-CoA. Pyruvate + CoA + NAD+ <=> Acetyl-CoA + CO2 + NADH + H+ (R00209, EC 1.2.1.104). Catalysed by pyruvate dehydrogenase E1 component: aceE (BB2536), aceE (BB3672); dihydrolipoyl dehydrogenase: lpdA (BB2538), BB3010, odhL (BB3667), lpdA (BB4695); pyruvate dehydrogenase E2 component (dihydrolipoyllysine-residue acetyltransferase): aceF (BB2537), BB4703.
* Pyruvate + Succinate semialdehyde <=> 2,4-Dihydroxyhept-2-enedioate. Succinate semialdehyde + Pyruvate <=> 2,4-Dihydroxyhept-2-enedioate (R01647, EC 4.1.2.52). Catalysed by 4-hydroxy-2-oxoheptanedioate aldolase: hpaI (BB0740), BB3958.
* Succinate semialdehyde <=> Succinate. Succinate semialdehyde + NAD+ + H2O <=> Succinate + NADH + H+ (R00713, EC 1.2.1.16). Catalysed by succinate-semialdehyde dehydrogenase / glutarate-semialdehyde dehydrogenase: BB0040, gabD, gabG, BB4319.
* Succinate semialdehyde <=> Succinate. Succinate semialdehyde + NADP+ + H2O <=> Succinate + NADPH + H+ (R00714, EC 1.2.1.16, 1.2.1.79). Catalysed by succinate-semialdehyde dehydrogenase / glutarate-semialdehyde dehydrogenase: BB0040, gabD, gabG, BB4319.
* (S)-3-Hydroxybutanoyl-CoA <=> Acetoacetyl-CoA. (S)-3-Hydroxybutanoyl-CoA + NADP+ <=> Acetoacetyl-CoA + NADPH + H+ (R01976, EC 1.1.1.157). Catalysed by 3-hydroxybutyryl-CoA dehydrogenase: BB0418, BB1500, BB2438, paaH.
* Oxaloacetate <=> Phosphoenolpyruvate. GTP + Oxaloacetate <=> GDP + Phosphoenolpyruvate + CO2 (R00431, EC 4.1.1.32). Catalysed by phosphoenolpyruvate carboxykinase (GTP): pckG (BB2434).
* Oxaloacetate <=> Phosphoenolpyruvate. ITP + Oxaloacetate <=> IDP + Phosphoenolpyruvate + CO2 (R00726, EC 4.1.1.32). Catalysed by phosphoenolpyruvate carboxykinase (GTP): pckG.
* Adipyl-CoA <=> 5-Carboxy-2-pentenoyl-CoA. Adipyl-CoA + FAD <=> 5-Carboxy-2-pentenoyl-CoA + FADH2 (R06943, EC 1.3.99.-). Catalysed by acyl-CoA dehydrogenase: BB0611, BB4585.
* L-Glutamate <=> L-Glutamine. 2 L-Glutamate + NADP+ <=> L-Glutamine + 2-Oxoglutarate + NADPH + H+ (R00114, EC 1.4.1.13). Catalysed by glutamate synthase (NADPH) large chain: gltB; glutamate synthase (NADPH) small chain: BB4841.
* L-Glutamate <=> 2-Oxoglutarate. L-Glutamate + NAD+ + H2O <=> 2-Oxoglutarate + Ammonia + NADH + H+ (R00243, EC 1.4.1.3). Catalysed by glutamate dehydrogenase (NAD(P)+): gdhA.
* 2-Oxoglutarate <=> Succinyl-CoA. 2-Oxoglutarate + CoA + NAD+ <=> Succinyl-CoA + CO2 + NADH + H+ (R08549, EC 1.2.1.105). Catalysed by 2-oxoglutarate dehydrogenase E1 component: odhA (BB3669); dihydrolipoyl dehydrogenase: lpdA, BB3010, odhL; 2-oxoglutarate dehydrogenase E2 component (dihydrolipoamide succinyltransferase): odhB (BB3668).
* L-Glutamate <=> 4-Aminobutanoate. L-Glutamate <=> 4-Aminobutanoate + CO2 (R00261, EC 4.1.1.15). Catalysed by glutamate decarboxylase: BB2658.
* 4-Aminobutanoate <=> Succinate semialdehyde. 4-Aminobutanoate + 2-Oxoglutarate <=> Succinate semialdehyde + L-Glutamate (R01648, EC 2.6.1.19). Catalysed by 4-aminobutyrate aminotransferase: goaG (BB1807); 4-aminobutyrate aminotransferase / (S)-3-amino-2-methylpropionate transaminase / 5-aminovalerate transaminase: BB1880.
* 4-Aminobutanoate <=> Succinate semialdehyde. 4-Aminobutanoate + Pyruvate <=> Succinate semialdehyde + L-Alanine (R10178, EC 2.6.1.96). Catalysed by 4-aminobutyrate---pyruvate transaminase: BB1873.
* L-Glutamate <=> L-Glutamyl-tRNA(Glu). tRNA(Glu) + L-Glutamate + ATP <=> L-Glutamyl-tRNA(Glu) + Diphosphate + AMP (R05578, EC 6.1.1.17). Catalysed by glutamyl-tRNA synthetase: gltX (BB4371).
* L-Glutamyl-tRNA(Glu) <=> (S)-4-Amino-5-oxopentanoate. L-Glutamyl-tRNA(Glu) + NADPH + H+ <=> (S)-4-Amino-5-oxopentanoate + tRNA(Glu) + NADP+ (R04109, EC 1.2.1.70). Catalysed by glutamyl-tRNA reductase: hemA (BB0383).
* (S)-4-Amino-5-oxopentanoate <=> 5-Aminolevulinate. 5-Aminolevulinate <=> (S)-4-Amino-5-oxopentanoate (R02272, EC 5.4.3.8). Catalysed by glutamate-1-semialdehyde 2,1-aminomutase: hemL (BB4409).
* 5-Aminolevulinate <=> Porphobilinogen. 2 5-Aminolevulinate <=> Porphobilinogen + 2 H2O (R00036, EC 4.2.1.24). Catalysed by porphobilinogen synthase: hemB (BB0063).
* Porphobilinogen <=> Hydroxymethylbilane. 4 Porphobilinogen + H2O <=> Hydroxymethylbilane + 4 Ammonia (R00084, EC 2.5.1.61). Catalysed by hydroxymethylbilane synthase: HemC (BB2085).
* Hydroxymethylbilane <=> Uroporphyrinogen III. Hydroxymethylbilane <=> Uroporphyrinogen III + H2O (R03165, EC 4.2.1.75). Catalysed by uroporphyrinogen-III synthase: BB2086.
* Uroporphyrinogen III <=> Precorrin 2. 2 S-Adenosyl-L-methionine + Uroporphyrinogen III <=> 2 S-Adenosyl-L-homocysteine + Precorrin 2 (R03194, EC 2.1.1.107). Catalysed by uroporphyrin-III C-methyltransferase / precorrin-2 dehydrogenase / sirohydrochlorin ferrochelatase: cysG (BB1367); uroporphyrin-III C-methyltransferase: BB2087.
* Precorrin 2 <=> Sirohydrochlorin. Precorrin 2 + NAD+ <=> Sirohydrochlorin + NADH + H+ (R03947, EC 1.3.1.76). Catalysed by uroporphyrin-III C-methyltransferase / precorrin-2 dehydrogenase / sirohydrochlorin ferrochelatase: cysG.
* Isocitrate <=> Glyoxylate. Isocitrate <=> Succinate + Glyoxylate (R00479, EC 4.1.3.1). Catalysed by isocitrate/methylisocitrate lyase: aceA.
* 3-Phospho-D-glycerate <=> 3-Phosphonooxypyruvate. 3-Phospho-D-glycerate + NAD+ <=> 3-Phosphonooxypyruvate + NADH + H+ (R01513, EC 1.1.1.95). Catalysed by D-3-phosphoglycerate dehydrogenase / 2-oxoglutarate reductase: BB1529, serA (BB4474), BB4731.
* D-Ribose 5-phosphate <=> 5-Phospho-alpha-D-ribose 1-diphosphate. ATP + D-Ribose 5-phosphate <=> AMP + 5-Phospho-alpha-D-ribose 1-diphosphate (R01049, EC 2.7.6.1). Catalysed by ribose-phosphate pyrophosphokinase: prsA (BB0901).
* D-Lysine <=> 6-Amino-2-oxohexanoate. D-Lysine + 2-Oxo acid <=> 6-Amino-2-oxohexanoate + D-Amino acid (R02851, EC 2.6.1.21). Catalysed by D-alanine transaminase: BB0169, BB0333.
* L-Serine <=> O-Acetyl-L-serine. L-Serine + Acetyl-CoA <=> O-Acetyl-L-serine + CoA (R00586, EC 2.3.1.30). Catalysed by serine O-acetyltransferase: srpH (BB1802).
* L-Serine <=> 5,10-Methylenetetrahydromethanopterin. L-Serine + 5,6,7,8-Tetrahydromethanopterin <=> 5,10-Methylenetetrahydromethanopterin + Glycine + H2O (R09099, EC 2.1.2.1). Catalysed by glycine hydroxymethyltransferase: glyA.
* 2-Phospho-D-glycerate <=> 3-Phospho-D-glycerate (R01518, EC 5.4.2.11). Catalysed by 2,3-bisphosphoglycerate-dependent phosphoglycerate mutase: gpmA (BB0298); 2,3-bisphosphoglycerate-dependent phosphoglycerate mutase: gpmB (BB1449).
* alpha-D-Glucose 6-phosphate <=> beta-D-Fructose 6-phosphate (R02740, EC 5.3.1.9). Catalysed by glucose-6-phosphate isomerase: pgi.
* Toluate <=> cis-1,2-Dihydroxy-4-methylcyclohexa-3,5-diene-1-carboxylate. Toluate + Oxygen + NADPH + H+ <=> cis-1,2-Dihydroxy-4-methylcyclohexa-3,5-diene-1-carboxylate + NADP+ (R05291, EC 1.14.12.-). Catalysed by benzoate/toluate 1,2-dioxygenase reductase component: BB0727.
* Homogentisate <=> 4-Maleylacetoacetate. Homogentisate + Oxygen <=> 4-Maleylacetoacetate (R02519, EC 1.13.11.5). Catalysed by homogentisate 1,2-dioxygenase: hmgA (BB0892).
* 4-Maleylacetoacetate <=> 4-Fumarylacetoacetate (R03181, EC 5.2.1.2). Catalysed by maleylacetoacetate isomerase: BB3255.
* 3-Fumarylpyruvate <=> Fumarate + Pyruvate. 3-Fumarylpyruvate + H2O <=> Fumarate + Pyruvate (R01085, EC 3.7.1.20). Catalysed by fumarylpyruvate hydrolase: BB2090.
* 4-Hydroxybenzoate <=> Phenol. 4-Hydroxybenzoate <=> Phenol + CO2 (R01238, EC 4.1.1.61). Catalysed by flavin prenyltransferase: BB0387.
* Formate <=> CO2. Formate + NAD+ <=> H+ + CO2 + NADH (R00519, EC 1.17.1.9). Catalysed by formate dehydrogenase: BB1402; formate dehydrogenase major subunit: fdsA (BB1321), fdhA (BB2121); formate dehydrogenase iron-sulfur subunit: fdsB (BB1322), fdhB (BB2122); formate dehydrogenase subunit delta: fdsD (BB1319); formate dehydrogenase subunit gamma: fdsG (BB1323), fdhC (BB2124).
* 4-Hydroxybenzoate <=> 4-Hydroxybenzoyl-CoA. 4-Hydroxybenzoyl-CoA + H2O <=> 4-Hydroxybenzoate + CoA (R01301, EC 3.1.2.23). Catalysed by 4-hydroxybenzoyl-CoA thioesterase: BB4412.
* 2,3-Dihydroxybenzoate <=> Catechol. 2,3-Dihydroxybenzoate <=> Catechol + CO2 (R00821, EC 4.1.1.46). Catalysed by 2,3-dihydroxybenzoate decarboxylase: BB0271.
* Benzoate <=> (1R,6S)-1,6-Dihydroxycyclohexa-2,4-diene-1-carboxylate. Benzoate + NADPH + H+ + Oxygen <=> (1R,6S)-1,6-Dihydroxycyclohexa-2,4-diene-1-carboxylate + NADP+ (R05622, EC 1.14.12.10). Catalysed by benzoate/toluate 1,2-dioxygenase reductase component: BB0727.
* 2,3-Dihydroxytoluene <=> 2-Hydroxy-6-keto-2,4-heptadienoate. 2,3-Dihydroxytoluene + Oxygen <=> 2-Hydroxy-6-keto-2,4-heptadienoate (R04089, EC 1.13.11.2). Catalysed by catechol 2,3-dioxygenase: BB4770.
* (2R,3S)-2,3-Dimethylmalate <=> Pyruvate. (2R,3S)-2,3-Dimethylmalate <=> Propanoate + Pyruvate (R01355, EC 4.1.3.32). Catalysed by 2,3-dimethylmalate lyase: bcpA (BB0718).
* S-(Hydroxymethyl)glutathione <=> S-Formylglutathione. S-(Hydroxymethyl)glutathione + NAD+ <=> S-Formylglutathione + NADH + H+ (R06983, EC 1.1.1.284). Catalysed by S-(hydroxymethyl)glutathione dehydrogenase / alcohol dehydrogenase: adhI (BB4838).
* S-Formylglutathione <=> Formate. S-Formylglutathione + H2O <=> Formate + Glutathione (R00527, EC 3.1.2.12). Catalysed by S-formylglutathione hydrolase: BB4837.
* Toluene <=> 3-Cresol. Toluene + Oxygen + NADPH + H+ <=> 3-Cresol + NADP+ + H2O (R03562, EC 1.14.13.-). Catalysed by toluene monooxygenase electron transfer component: BB0522.
* Toluene <=> 4-Cresol. Toluene + NADH + H+ + Oxygen <=> 4-Cresol + NAD+ + H2O (R05666, EC 1.14.13.236). Catalysed by toluene monooxygenase electron transfer component: BB0522.
* D-Gluconic acid <=> 2-Keto-D-gluconic acid. D-Gluconic acid + FAD <=> 2-Keto-D-gluconic acid + FADH2 (R01741, EC 1.1.99.3). Catalysed by gluconate 2-dehydrogenase alpha chain: BB1476; gluconate 2-dehydrogenase gamma chain: BB1475.
* L-Aspartate 4-semialdehyde <=> (2S,4S)-4-Hydroxy-2,3,4,5-tetrahydrodipicolinate. L-Aspartate 4-semialdehyde + Pyruvate <=> (2S,4S)-4-Hydroxy-2,3,4,5-tetrahydrodipicolinate + H2O (R10147, EC 4.3.3.7). Catalysed by 4-hydroxy-tetrahydrodipicolinate synthase: BB0102, dapA (BB0686), dapA (BB1108), dapA (BB1656), BB3070, BB4720.
* Ectoine <=> 5-Hydroxyectoine. Ectoine + 2-Oxoglutarate + Oxygen <=> 5-Hydroxyectoine + Succinate + CO2 (R08050, EC 1.14.11.55). Catalysed by ectoine hydroxylase: BB3217.
* 2-Oxohept-3-enedioate <=> 2,4-Dihydroxyhept-2-enedioate. 2-Oxohept-3-enedioate + H2O <=> 2,4-Dihydroxyhept-2-enedioate (R04132, EC 4.2.1.-). Catalysed by 2-oxo-hept-3-ene-1,7-dioate hydratase: hpcG (BB0739), BB1583.
* Pimeloyl-CoA <=> 6-Carboxyhex-2-enoyl-CoA. Pimeloyl-CoA + NAD+ <=> 6-Carboxyhex-2-enoyl-CoA + NADH + H+ (R05311, EC 1.3.1.62). Catalysed by pimeloyl-CoA dehydrogenase large subunit: BB4789; pimeloyl-CoA dehydrogenase small subunit: BB4788.
* 3-Hydroxypimeloyl-CoA <=> 3-Oxopimeloyl-CoA. 3-Hydroxypimeloyl-CoA + NAD+ <=> 3-Oxopimeloyl-CoA + NADH + H+ (R05305, EC 1.1.1.35). Catalysed by 3-hydroxyacyl-CoA dehydrogenase / enoyl-CoA hydratase / 3-hydroxybutyryl-CoA epimerase: BB1794; 3-hydroxyacyl-CoA dehydrogenase: BB1792, BB4805.
* 3-Oxopimeloyl-CoA <=> Glutaryl-CoA. 3-Oxopimeloyl-CoA + CoA <=> Glutaryl-CoA + Acetyl-CoA (R05586, EC 2.3.1.16). Catalysed by acetyl-CoA acyltransferase: BB0665, BB2774, BB4804, BB1791.
* (S)-Allantoin <=> Allantoate. (S)-Allantoin + H2O <=> Allantoate (R02425, EC 3.5.2.5). Catalysed by allantoinase: BB0695.
* Urea <=> HCO3- + Ammonia. Urea + 2 H2O <=> HCO3- + 2 Ammonia (R13420, EC 3.5.1.5). Catalysed by urease subunit alpha: ureC (BB4323); urease subunit beta: ureB (BB4324); urease subunit gamma: ureA (BB4326).
* Ammonia <=> L-Glutamine. ATP + L-Glutamate + Ammonia <=> ADP + Orthophosphate + L-Glutamine (R00253, EC 6.3.1.2). Catalysed by glutamine synthetase: glnA (BB2954).
* Acrylic acid <=> Acrylamide. Acrylic acid + Ammonia <=> Acrylamide + H2O (R05551, EC 3.5.1.4). Catalysed by amidase: BB0638, BB2488, BB3382, BB4111, BB4983.
* 3-Oxoadipate <=> 2-Maleylacetate. 3-Oxoadipate + NAD+ <=> 2-Maleylacetate + NADH + H+ (R02988, EC 1.3.1.32). Catalysed by maleylacetate reductase: BB2791.
* 3-Oxoadipate <=> 2-Maleylacetate. 3-Oxoadipate + NADP+ <=> 2-Maleylacetate + NADPH + H+ (R02989, EC 1.3.1.32). Catalysed by maleylacetate reductase: BB2791.
* 3-Oxoadipate <=> 3-Oxoadipyl-CoA. Succinyl-CoA + 3-Oxoadipate <=> Succinate + 3-Oxoadipyl-CoA (R02990, EC 2.8.3.6). Catalysed by 3-oxoadipate CoA-transferase, alpha subunit: catI (BB0414), pcaI (BB2267); 3-oxoadipate CoA-transferase, beta subunit: catJ (BB0413), pcaJ (BB2268).
* Anthranilate <=> Anthraniloyl-CoA. ATP + Anthranilate + CoA <=> AMP + Diphosphate + Anthraniloyl-CoA (R00982, EC 6.2.1.32). Catalysed by 2-aminobenzoate-CoA ligase: BB4413.
* Anthraniloyl-CoA <=> 2-Amino-5-oxocyclohex-1-enecarbonyl-CoA. Anthraniloyl-CoA + Oxygen + 2 NADH + 2 H+ <=> 2-Amino-5-oxocyclohex-1-enecarbonyl-CoA + H2O + 2 NAD+ (R03998, EC 1.14.13.40). Catalysed by anthraniloyl-CoA monooxygenase: BB4417.
* Anthraniloyl-CoA <=> 2-Amino-5-oxocyclohex-1-enecarbonyl-CoA. Anthraniloyl-CoA + Oxygen + 2 NADPH + 2 H+ <=> 2-Amino-5-oxocyclohex-1-enecarbonyl-CoA + H2O + 2 NADP+ (R03999, EC 1.14.13.40). Catalysed by anthraniloyl-CoA monooxygenase: BB4417.
* Thiosulfate <=> Sulfite. Thiosulfate + Cyanide ion <=> Sulfite + Thiocyanate (R01931, EC 2.8.1.1). Catalysed by thiosulfate/3-mercaptopyruvate sulfurtransferase: BB1896.
* Thiosulfate <=> Tetrathionate. Tetrathionate + 2 e- <=> 2 Thiosulfate (R10150). Catalysed by tetrathionate reductase subunit A: ttrA (BB1243); tetrathionate reductase subunit B: ttrB (BB1245); tetrathionate reductase subunit C: ttrC (BB1244).
* Parapyruvate <=> Pyruvate. Parapyruvate <=> 2 Pyruvate (R00008, EC 4.1.3.17). Catalysed by 4-hydroxy-4-methyl-2-oxoglutarate aldolase: BB1256, BB4778.
* D-Glucose 1-phosphate <=> UDP-glucose. UTP + D-Glucose 1-phosphate <=> Diphosphate + UDP-glucose (R00289, EC 2.7.7.9). Catalysed by UTP--glucose-1-phosphate uridylyltransferase: BB3991.
* UDP-glucose <=> UDP-glucuronate. UDP-glucose + H2O + 2 NAD+ <=> UDP-glucuronate + 2 NADH + 2 H+ (R00286, EC 1.1.1.22). Catalysed by UDPglucose 6-dehydrogenase: rkpK (BB4815).
* 4-Carboxy-4-hydroxy-2-oxoadipate <=> Pyruvate + Oxaloacetate. 4-Carboxy-4-hydroxy-2-oxoadipate <=> Oxaloacetate + Pyruvate (R00350, EC 4.1.3.17). Catalysed by 4-hydroxy-4-methyl-2-oxoglutarate aldolase: BB1256, BB4778.

Name of this pathway: Microbial metabolism in diverse environments - Bordetella bronchiseptica RB50
KEGG pathway bbr01120
